AGORA2 Erysipelotrichaceae nov ERR1204057: genome-scale metabolic model of Erysipelotrichaceae nov ERR1204057 (version 2.01)
AGORA2 reconstructs the metabolism of human-associated microbes: drafts from KBase/ModelSEED refined with the DEMETER pipeline (Heinken et al. 2023, PMID 36658342).

The model has 949 reactions, 902 metabolites and 661 genes. Metabolites by compartment: cytosol 810, extracellular space 92.

Subsystems (reactions, genes):
- Glycerophospholipid metabolism: 162, 18
- Exchange/demand reaction: 102, 108
- Fatty acid synthesis: 101, 14
- Transport, extracellular: 96, 107
- Cell wall biosynthesis: 45, 28
- Nucleotide interconversion: 40, 24
- Glycolysis/gluconeogenesis: 26, 63
- Pyrimidine synthesis: 23, 23
- Valine, leucine, and isoleucine metabolism: 20, 13
- Peptide metabolism: 18, 5
- Methionine and cysteine metabolism: 16, 18
- Pyruvate metabolism: 15, 19
- Terpenoid backbone biosynthesis: 14, 8
- Pentose phosphate pathway: 14, 20
- Ubiquinone and other terpenoid-quinone biosynthesis: 13, 0
- Glycine, serine, alanine, and threonine metabolism: 13, 15
- NAD metabolism: 13, 8
- Citric acid cycle: 12, 9
- Starch and sucrose metabolism: 12, 16
- Arginine and proline metabolism: 11, 15
- Folate metabolism: 11, 8
- Purine synthesis: 11, 10
- Aminosugar metabolism: 10, 17
- Histidine metabolism: 10, 10
- Phenylalanine metabolism: 10, 14
- Purine catabolism: 8, 6
- CoA synthesis: 8, 10
- Alanine and aspartate metabolism: 8, 13
- Tryptophan metabolism: 8, 7
- Vitamin B6 metabolism: 7, 6
- Galactose metabolism: 6, 8
- Vitamin B12 metabolism: 6, 0
- Urea cycle: 6, 6
- Pyrimidine catabolism: 6, 4
- Thiamine metabolism: 6, 8
- Fructose and mannose metabolism: 5, 8
- Glutamate metabolism: 5, 7
- Nucleotide salvage pathway: 4, 3
- Lysine metabolism: 4, 3
- Cholesterol metabolism: 4, 3
- Plant polysaccharide degradation: 4, 2
- Pentose and glucuronate interconversions: 3, 3
- Reactions with no subsystem: 3, 6
- Vitamin B2 metabolism: 3, 4
- Glyoxylate and dicarboxylate metabolism: 3, 4
- Tyrosine metabolism: 3, 8
- Fatty acid oxidation: 2, 3
- Glutathione metabolism: 2, 5
- Nucleotide sugar metabolism: 2, 2
- Propanoate metabolism: 2, 5
- Biotin metabolism: 1, 3
- Benzoate degradation: 1, 2
- Heme synthesis: 1, 1
- tRNA Charging: 1, 1
- Miscellaneous: 1, 0
- Inositol phosphate metabolism: 1, 1
- Butanoate metabolism: 1, 1
- Oxidative phosphorylation: 1, 2
- Selenoamino acid metabolism: 1, 1
- Lipopolysaccharide biosynthesis: 1, 2
- ROS detoxification: 1, 1
- Sulfur metabolism: 1, 1
- Unassigned: 1, 1